Flavonoid biosynthesis in Cellulophaga lytica (strain ATCC 23178 / DSM 7489 / JCM 8516 / NBRC 14961 / NCIMB 1423 / VKM B-1433 / Cy l20)
Subsystem of Path2Models BMID000000141462, a genome-scale metabolic model of Cellulophaga lytica (strain ATCC 23178 / DSM 7489 / JCM 8516 / NBRC 14961 / NCIMB 1423 / VKM B-1433 / Cy l20). It holds 1 reaction and 1 gene.
The model assigns no subsystems; reactions are grouped by the KEGG pathway of their KEGG reaction, so a group may be only a fragment of its pathway. Arrows are two-way because the pipeline did not curate directions.

- H(+) + S-adenosyl-L-homocysteine + feruloyl-CoA <=> S-adenosyl-L-methionine + caffeoyl-CoA in the intracellular. S-Adenosyl-L-methionine:caffeoyl-CoA 3-O-methyltransferase (EC 2.1.1.104), encoded by MetaCyc_GHJM_611_MONOMER.